De Novo Triacylglycerol Biosynthesis TG(22:1(13Z)/14:1(9Z)/18:3(6Z,9Z,12Z)) (SMP0023500, PW024375)

Organism: Homo sapiens
Category: Metabolic

Description:
A triglyceride (TG, triacylglycerol, TAG, or triacylglyceride) is an ester derived from glycerol and three fatty acids. Triglycerides are the main constituents of body fat in humans and other animals, as well as vegetable fat. They are also present in the blood to enable the bidirectional transference of adipose fat and blood glucose from the liver, and are a major component of human skin oils. (Wikipedia) De novo biosynthesis of triglycerides is also known as the phosphatidic acid pathway, and it is mainly associated with the liver and adipose tissue. All membrane-localized enzymes are coloured dark green in the image. First, dihydroxyacetone phosphate (or glycerone phosphate) from glycolysis is used by the cytosolic enzyme glycerol-3-phosphate dehydrogenase [NAD(+)] to synthesize sn-glycerol 3-phosphate. Second, the mitochondrial outer membrane enzyme glycerol-3-phosphate acyltransferase esterifies an acyl-group to the sn-1 position of sn-glycerol 3-phosphate to form 1-acyl-sn-glycerol 3-phosphate (lysophosphatidic acid or LPA). The next three steps are localized to the endoplasmic reticulum membrane. The enzyme 1-acyl-sn-glycerol-3-phosphate acyltransferase converts LPA into phosphatidic acid (1,2-diacyl-sn-glycerol 3-phosphate) by esterifying an acyl-group to the sn-2 position of the glycerol backbone. Next, magnesium-dependent phosphatidate phosphatase catalyzes the conversion of phosphatidic acid into diacylglycerol. Last, the enzyme diacylglycerol O-acyltransferase synthesizes triacylglycerol from diacylglycerol and a fatty acyl-CoA.

Proteins:
Glycerol-3-phosphate acyltransferase 1, mitochondrial (GPAM, Q9HCL2); Glycerol-3-phosphate dehydrogenase [NAD(+)], cytoplasmic (GPD1, P21695); 1-acyl-sn-glycerol-3-phosphate acyltransferase alpha (AGPAT1, Q99943); Diacylglycerol O-acyltransferase 1 (DGAT1, O75907); Phosphatidate phosphatase LPIN1 (LPIN1, Q14693)

Metabolites:
Coenzyme A; DG(22:1(13Z)/14:1(9Z)/0:0); Dihydroxyacetone phosphate; Erucoyl-CoA; Glycerol 3-phosphate; Hydrogen Ion; LPA(22:1(13Z)/0:0); Myristoleoyl-CoA; NAD; NADH; PA(22:1(13Z)/14:1(9Z)); Phosphate; TG(22:1(13Z)/14:1(9Z)/18:3(6Z,9Z,12Z)); Water; gamma-Linolenoyl-CoA

Reactions and transport:
1. NADH + Dihydroxyacetone phosphate + Hydrogen Ion => NAD + Glycerol 3-phosphate; catalysed by Glycerol-3-phosphate dehydrogenase [NAD(+)], cytoplasmic (GPD1)
2. Glycerol 3-phosphate + Erucoyl-CoA => Coenzyme A + LPA(22:1(13Z)/0:0); catalysed by Glycerol-3-phosphate acyltransferase 1, mitochondrial (GPAM)
3. LPA(22:1(13Z)/0:0) + Myristoleoyl-CoA => Coenzyme A + PA(22:1(13Z)/14:1(9Z)); catalysed by 1-acyl-sn-glycerol-3-phosphate acyltransferase alpha (AGPAT1)
4. PA(22:1(13Z)/14:1(9Z)) + Water => Phosphate + DG(22:1(13Z)/14:1(9Z)/0:0); catalysed by Phosphatidate phosphatase LPIN1 (LPIN1)
5. gamma-Linolenoyl-CoA + DG(22:1(13Z)/14:1(9Z)/0:0) => Coenzyme A + TG(22:1(13Z)/14:1(9Z)/18:3(6Z,9Z,12Z)); catalysed by Diacylglycerol O-acyltransferase 1 (DGAT1)

Linked pathways:
Glycolysis via Dihydroxyacetone phosphate

References:
PMID 18238778, PMID 21873652, PMID 16214399, PMID 8944226, PMID 24549054, PMID 7772607, PMID 14702039, PMID 17974005